Organism: Bos taurus
Category: Metabolic

Summary:
A triglyceride (TG, triacylglycerol, TAG, or triacylglyceride) is an ester derived from glycerol and three fatty acids. Triglycerides are the main constituents of body fat in humans and other animals, as well as vegetable fat. They are also present in the blood to enable the bidirectional transference of adipose fat and blood glucose from the liver, and are a major component of human skin oils (Wikipedia). De novo biosynthesis of triglycerides is also known as the phosphatidic acid pathway, and it is mainly associated with the liver and adipose tissue. All membrane-localized enzymes are coloured dark green in the image. First, dihydroxyacetone phosphate (or glycerone phosphate) from glycolysis is used by the cytosolic enzyme glycerol-3-phosphate dehydrogenase [NAD(+)] to synthesize sn-glycerol 3-phosphate. Second, the mitochondrial outer membrane enzyme glycerol-3-phosphate acyltransferase esterifies an acyl-group to the sn-1 position of sn-glycerol 3-phosphate to form 1-acyl-sn-glycerol 3-phosphate (lysophosphatidic acid or LPA). The next three steps are localized to the endoplasmic reticulum membrane. The enzyme 1-acyl-sn-glycerol-3-phosphate acyltransferase converts LPA into phosphatidic acid (1,2-diacyl-sn-glycerol 3-phosphate) by esterifying an acyl-group to the sn-2 position of the glycerol backbone. Next, magnesium-dependent phosphatidate phosphatase catalyzes the conversion of phosphatidic acid into diacylglycerol. Last, the enzyme diacylglycerol O-acyltransferase synthesizes triacylglycerol from diacylglycerol and a fatty acyl-CoA.

Steps:
1. NADH + Dihydroxyacetone phosphate + Hydrogen Ion => NAD + Glycerol 3-phosphate; catalyst: Glycerol-3-phosphate dehydrogenase [NAD(+)], cytoplasmic (GPD1)
2. Decanoyl-CoA + Glycerol 3-phosphate => Coenzyme A + LPA(10:0/0:0); catalyst: Dihydroxyacetone phosphate acyltransferase (GNPAT)
3. Transport: LPA(10:0/0:0) [Mitochondrial Outer Membrane] => LPA(10:0/0:0) [Endoplasmic Reticulum Membrane]
4. Isoheneicosanoyl-CoA + LPA(10:0/0:0) => Coenzyme A + PA(10:0/i-21:0); catalyst: 1-acyl-sn-glycerol-3-phosphate acyltransferase alpha (AGPAT1)
5. Water + PA(10:0/i-21:0) => DG(10:0/i-21:0/0:0) + Phosphate; catalyst: Lipin 1 (LPIN1)
6. Isotetracosanoyl-CoA + DG(10:0/i-21:0/0:0) => Coenzyme A + TG(10:0/i-21:0/i-24:0); catalyst: Diacylglycerol O-acyltransferase 1 (DGAT1)

Linked pathways:
Glycolysis via Dihydroxyacetone phosphate

Proteins:
Glycerol-3-phosphate dehydrogenase [NAD(+)], cytoplasmic (GPD1, Q5EA88); Dihydroxyacetone phosphate acyltransferase (GNPAT, A4IF87); Lipin 1 (LPIN1, E1BPE8); Diacylglycerol O-acyltransferase 1 (DGAT1, Q8MK44); 1-acyl-sn-glycerol-3-phosphate acyltransferase alpha (AGPAT1, Q95JH2)

Metabolites:
Coenzyme A; DG(10:0/i-21:0/0:0); Decanoyl-CoA; Dihydroxyacetone phosphate; Glycerol 3-phosphate; Hydrogen Ion; Isoheneicosanoyl-CoA; Isotetracosanoyl-CoA; LPA(10:0/0:0); NAD; NADH; PA(10:0/i-21:0); Phosphate; TG(10:0/i-21:0/i-24:0); Water

Pathway: De Novo Triacylglycerol Biosynthesis TG(10:0/i-21:0/i-24:0) (SMP0108916, PW109959)